Valine, leucine, and isoleucine metabolism in an organism or community that the file does not name
Subsystem of ML_bin_33_pep (JianfengLiu1/Biohydrogen_GEMs_iMeta), a genome-scale metabolic model of an organism or community that the file does not name. It holds 16 reactions and 10 genes.
The model file names no subsystems; reactions are grouped by the subsystem or pathway that their identifiers have in BiGG, VMH, KEGG or MetaCyc, so a group may be only a fragment of its pathway.

1. Acetolactate synthase (ACLS), EC 2.2.1.6
   H+ + 2 Pyruvate => (S)-2-Acetolactate + CO2  (cytosol)
   Genes: ML_bin_33_GM001643

2. Ketol-acid reductoisomerase (2,3-dihydroxy-3-methylbutanoate) (KARA1), EC 1.1.1.383, 1.1.1.86
   (R)-2,3-Dihydroxy-3-methylbutanoate + NADP+ <=> (S)-2-Acetolactate + H+ + NADPH  (cytosol)

3. Acyl CoA dehydrogenase  isobutyryl CoA (ACOADH2), EC 1.3.99.2
   2 Isobutyryl-CoA + O2 => 2 2-Methylprop-2-enoyl-CoA + 2 H2O  (cytosol)
   Genes: ML_bin_33_GM001526

4. Dihydroxy-acid dehydratase (2,3-dihydroxy-3-methylbutanoate) (DHAD1), EC 4.2.1.9
   (R)-2,3-Dihydroxy-3-methylbutanoate => 3-Methyl-2-oxobutanoate + H2O  (cytosol)
   Genes: ML_bin_33_GM001642

5. 2-isopropylmalate synthase (IPPS), EC 2.3.3.13
   3-Methyl-2-oxobutanoate + Acetyl-CoA + H2O => 3-Carboxy-3-hydroxy-4-methylpentanoate + CoA + H+  (cytosol)
   Genes: ML_bin_33_GM001646 or ML_bin_33_GM001649

6. 2-isopropylmalate hydratase (IPPMIb), EC 4.2.1.33
   2-Isopropylmaleate + H2O <=> 3-Carboxy-3-hydroxy-4-methylpentanoate  (cytosol)
   Genes: ML_bin_33_GM001647 or ML_bin_33_GM001648 or (ML_bin_33_GM001647 and ML_bin_33_GM001648)

7. Valine transaminase (VALTA), EC 2.6.1.42, 2.6.1.6
   2-Oxoglutarate + L-Valine <=> 3-Methyl-2-oxobutanoate + L-Glutamate  (cytosol)
   Genes: ML_bin_33_GM000514

8. Isoleucine transaminase (ILETA), EC 2.6.1.42
   2-Oxoglutarate + L-Isoleucine <=> (S)-3-Methyl-2-oxopentanoate + L-Glutamate  (cytosol)
   Genes: ML_bin_33_GM000514

9. Leucine transaminase (LEUTA), EC 2.6.1.42, 2.6.1.6, 2.6.1.67
   2-Oxoglutarate + L-Leucine <=> 4-Methyl-2-oxopentanoate + L-Glutamate  (cytosol)
   Genes: ML_bin_33_GM000514

10. 3-isopropylmalate dehydrogenase (IPMD), EC 1.1.1.85
   3-Carboxy-2-hydroxy-4-methylpentanoate + NAD+ => 3-Carboxy-4-methyl-2-oxopentanoate + H+ + NADH  (cytosol)
   Genes: ML_bin_33_GM001650

11. 2-Oxo-4-methyl-3-carboxypentanoate decarboxylation (OMCDC), EC 1.1.1.85
   3-Carboxy-4-methyl-2-oxopentanoate + H+ => 4-Methyl-2-oxopentanoate + CO2  (cytosol)
   Genes: none (spontaneous)

12. 3-isopropylmalate dehydratase (IPPMIa), EC 4.2.1.33
   3-Carboxy-2-hydroxy-4-methylpentanoate <=> 2-Isopropylmaleate + H2O  (cytosol)
   Genes: ML_bin_33_GM001647 or ML_bin_33_GM001648 or (ML_bin_33_GM001647 and ML_bin_33_GM001648)

13. L-threonine deaminase (THRD_L), EC 4.3.1.19
   L-Threonine => 2-Oxobutanoate + Ammonium  (cytosol)
   Genes: ML_bin_33_GM001983

14. 2-aceto-2-hydroxybutanoate synthase (ACHBS), EC 2.2.1.6
   2-Oxobutanoate + H+ + Pyruvate => (S)-2-Aceto-2-hydroxybutanoate + CO2  (cytosol)
   Genes: ML_bin_33_GM001643

15. Ketol-acid reductoisomerase (2-Acetolactate) (KARA2), EC 1.1.1.86
   (S)-2-Aceto-2-hydroxybutanoate + H+ + NADPH <=> (R)-2,3-Dihydroxy-3-methylpentanoate + NADP+  (cytosol)

16. Dihydroxy-acid dehydratase (2,3-dihydroxy-3-methylpentanoate) (DHAD2), EC 4.2.1.9
   (R)-2,3-Dihydroxy-3-methylpentanoate => (S)-3-Methyl-2-oxopentanoate + H2O  (cytosol)
   Genes: ML_bin_33_GM001642

Genes: ML_bin_33_GM001643, ML_bin_33_GM001526, ML_bin_33_GM001642, ML_bin_33_GM000514, ML_bin_33_GM001650, ML_bin_33_GM001647, ML_bin_33_GM001648, ML_bin_33_GM001646, ML_bin_33_GM001649, ML_bin_33_GM001983